formaldehyde oxidation VII (THF pathway) in an organism or community that the file does not name
Subsystem of Mada85 (Talon-Jost/SynCom), a genome-scale metabolic model of an organism or community that the file does not name. It holds 3 reactions and 3 genes.

1. 5,10-methylenetetrahydrofolate:NADP+ oxidoreductase, EC 1.5.1.5
   NADP + 5-10-Methylenetetrahydrofolate ⇌ NADPH + 5-10-Methenyltetrahydrofolate  (cytosol)
   Genes: gnl_DSMZ_unitig_0_quiver_consensus_2479890_2479057
   KEGG R01220; MetaNetX MNXR101749

2. 5,10-Methenyltetrahydrofolate 5-hydrolase(decyclizing), EC 3.5.4.9
   H2O + 5-10-Methenyltetrahydrofolate ⇌ H+ + 10-Formyltetrahydrofolate  (cytosol)
   Genes: gnl_DSMZ_unitig_0_quiver_consensus_2479884_2479054
   KEGG R01655; MetaNetX MNXR101748

3. 10-Formyltetrahydrofolate amidohydrolase, EC 3.5.1.10
   H2O + 10-Formyltetrahydrofolate → H+ + Formate + Tetrahydrofolate  (cytosol)
   Genes: gnl_DSMZ_unitig_0_quiver_consensus_1023362_1024192
   KEGG R00944; MetaNetX MNXR99669